Transport, Inner Membrane in an organism or community that the file does not name (part 3 of 3)
Subsystem of SRR9220051.asm1 (Gibbons-Lab/2021_microbiome_course_data), a genome-scale metabolic model of an organism or community that the file does not name. It holds 409 reactions and 331 genes.
The model file names no subsystems; reactions are grouped by the subsystem or pathway that their identifiers have in BiGG, VMH, KEGG or MetaCyc, so a group may be only a fragment of its pathway.

reaction | equation | compartment | EC | gene rule | PMID
PGP140abcpp: Phosphatidylglycerophosphate transport via ABC system (n-C14:0, periplasm) | ATP [cytosol] + H2O [cytosol] + Phosphatidylglycerophosphate (ditetradecanoyl, n-C14:0) [cytosol] -> ADP [cytosol] + H+ [cytosol] + Phosphatidylglycerophosphate (ditetradecanoyl, n-C14:0) [periplasm] + Phosphate [cytosol] | several | - | k141_18_6 | -
PGP141abcpp: Phosphatidylglycerophosphate transport via ABC system (n-C14:1, periplasm) | ATP [cytosol] + H2O [cytosol] + Phosphatidylglycerophosphate (ditetradec-7-enoyl, n-C14:1) [cytosol] -> ADP [cytosol] + H+ [cytosol] + Phosphatidylglycerophosphate (ditetradec-7-enoyl, n-C14:1) [periplasm] + Phosphate [cytosol] | several | - | k141_18_6 | -
PGP160abcpp: Phosphatidylglycerophosphate transport via ABC system (n-C16:0, periplasm) | ATP [cytosol] + H2O [cytosol] + Phosphatidylglycerophosphate (dihexadecanoyl, n-C16:0) [cytosol] -> ADP [cytosol] + H+ [cytosol] + Phosphatidylglycerophosphate (dihexadecanoyl, n-C16:0) [periplasm] + Phosphate [cytosol] | several | - | k141_18_6 | -
PGP161abcpp: Phosphatidylglycerophosphate transport via ABC system (n-C16:1, periplasm) | ATP [cytosol] + H2O [cytosol] + Phosphatidylglycerophosphate (dihexadec-9-enoyl, n-C16:1) [cytosol] -> ADP [cytosol] + H+ [cytosol] + Phosphatidylglycerophosphate (dihexadec-9-enoyl, n-C16:1) [periplasm] + Phosphate [cytosol] | several | - | k141_18_6 | -
PGP180abcpp: Phosphatidylglycerophosphate transport via ABC system (n-C18:0, periplasm) | ATP [cytosol] + H2O [cytosol] + Phosphatidylglycerophosphate (dioctadecanoyl, n-C18:0) [cytosol] -> ADP [cytosol] + H+ [cytosol] + Phosphatidylglycerophosphate (dioctadecanoyl, n-C18:0) [periplasm] + Phosphate [cytosol] | several | - | k141_18_6 | -
PGP181abcpp: Phosphatidylglycerophosphate transport via ABC system (n-C18:1, periplasm) | ATP [cytosol] + H2O [cytosol] + Phosphatidylglycerophosphate (dioctadec-11-enoyl, n-C18:1) [cytosol] -> ADP [cytosol] + H+ [cytosol] + Phosphatidylglycerophosphate (dioctadec-11-enoyl, n-C18:1) [periplasm] + Phosphate [cytosol] | several | - | k141_18_6 | -
PIt7ipp: Phosphate transport in via three Na+ symporter (periplasm) | 3 Sodium [periplasm] + Phosphate [periplasm] -> 3 Sodium [cytosol] + Phosphate [cytosol] | several | - | k141_47_9 | -
PNTOt4pp: Pantothenate sodium symporter (periplasm) | Sodium [periplasm] + (R)-Pantothenate [periplasm] -> Sodium [cytosol] + (R)-Pantothenate [cytosol] | several | - | k141_139_9 | -
PPALtpp: Propanal transport via channel (periplasm) | Propanal [cytosol] <-> Propanal [periplasm] | several | - | - | -
PPAt2pp: H+/Propionate symporter (periplasm) | H+ [periplasm] + Propionate (n-C3:0) [periplasm] -> H+ [cytosol] + Propionate (n-C3:0) [cytosol] | several | - | k141_46_137 | -
PPAt4pp: Na+/Propionate symporter (periplasm) | Sodium [periplasm] + Propionate (n-C3:0) [periplasm] -> Sodium [cytosol] + Propionate (n-C3:0) [cytosol] | several | - | k141_209_119 or k141_46_137 | -
PPPNt2rpp: 3-phenylpropionate transport via proton symport, reversible (periplasm) | H+ [periplasm] + Phenylpropanoate [periplasm] -> H+ [cytosol] + Phenylpropanoate [cytosol] | several | - | k141_273_15 | -
PROGLYabcpp: L-Prolinylglycine (Pro-Gly) transport via ABC system (periplasm) | ATP [cytosol] + H2O [cytosol] + L-Prolinylglycine [periplasm] -> ADP [cytosol] + H+ [cytosol] + Phosphate [cytosol] + L-Prolinylglycine [cytosol] | several | - | k141_12_3 and k141_12_4 and k141_12_5 and k141_12_6 and k141_12_8 | -
PROabcpp: L-proline transport via ABC system (periplasm) | ATP [cytosol] + H2O [cytosol] + L-Proline [periplasm] -> ADP [cytosol] + H+ [cytosol] + Phosphate [cytosol] + L-Proline [cytosol] | several | - | k141_72_22 or (k141_61_13 and k141_61_14) or (k141_195_113 and k141_195_114 and k141_195_115) or (k141_72_22 and k141_72_23 and k141_72_24) or (k141_50_1 and k141_50_2 and k141_50_3 and k141_50_4) | -
PROt2rpp: L-proline reversible transport via proton symport (periplasm) | H+ [periplasm] + L-Proline [periplasm] -> H+ [cytosol] + L-Proline [cytosol] | several | - | k141_245_14 or k141_46_90 | -
PROt4pp: Na+/Proline-L symporter (periplasm) | Sodium [periplasm] + L-Proline [periplasm] -> Sodium [cytosol] + L-Proline [cytosol] | several | - | k141_209_119 | -
PSURItpp: Pseudouridine transport via permease | Pseudouridine [periplasm] -> Pseudouridine [cytosol] | several | - | k141_167_26 | -
PTRCabcpp: Putrescine transport via ABC system (periplasm) | ATP [cytosol] + H2O [cytosol] + Putrescine [periplasm] -> ADP [cytosol] + H+ [cytosol] + Phosphate [cytosol] + Putrescine [cytosol] | several | 3.6.3.31 | k141_4_30 or (k141_100_112 and k141_209_19) or (k141_4_29 and k141_4_30) or (k141_4_29 and k141_4_30 and k141_4_32) or (k141_100_110 and k141_100_111 and k141_100_112 and k141_100_113) or (k141_209_19 and k141_209_20 and k141_209_21 and k141_209_22) or (k141_4_29 and k141_4_30 and k141_4_31 and k141_4_32) | -
PTRCORNt7pp: Putrescine/ornithine antiporter (periplasm) | Ornithine [cytosol] + Putrescine [periplasm] <-> Ornithine [periplasm] + Putrescine [cytosol] | several | - | k141_250_43 | -
ARGORNt7pp: Arginine/ornithine antiporter (periplasm) | L-Arginine [periplasm] + Ornithine [cytosol] <-> L-Arginine [cytosol] + Ornithine [periplasm] | several | - | k141_133_7 | -
ARGAGMt7pp: Arginine/agmatine antiport (periplasm) | Agmatine [cytosol] + L-Arginine [periplasm] <-> Agmatine [periplasm] + L-Arginine [cytosol] | several | - | k141_46_85 | -
ARGt3pp: L-arginine transport out via proton antiport (cytoplasm to periplasm) | L-Arginine [cytosol] + H+ [periplasm] -> L-Arginine [periplasm] + H+ [cytosol] | several | - | k141_121_1 | -
ARGabcpp: L-arginine transport via ABC system (periplasm) | L-Arginine [periplasm] + ATP [cytosol] + H2O [cytosol] -> ADP [cytosol] + L-Arginine [cytosol] + H+ [cytosol] + Phosphate [cytosol] | several | 3.6.3.21 | (k141_105_220 and k141_50_1) or (k141_101_121 and k141_101_122 and k141_101_123) or (k141_100_117 and k141_100_118 and k141_100_119 and k141_100_120) or (k141_101_121 and k141_101_122 and k141_101_123 and k141_101_125) or (k141_50_1 and k141_50_2 and k141_50_3 and k141_50_4) or (k141_100_116 and k141_100_117 and k141_100_118 and k141_100_119 and k141_100_120) | -
ARGt2pp: L lysine transport in via proton symport  periplasm | L-Arginine [periplasm] + H+ [periplasm] -> L-Arginine [cytosol] + H+ [cytosol] | several | - | k141_190_24 | -
ORNabcpp: Ornithine transport via ABC system (periplasm) | ATP [cytosol] + H2O [cytosol] + Ornithine [periplasm] -> ADP [cytosol] + H+ [cytosol] + Ornithine [cytosol] + Phosphate [cytosol] | several | 3.6.3.21 | (k141_101_121 and k141_101_122 and k141_101_123) or (k141_100_116 and k141_100_118 and k141_101_121 and k141_101_122) or (k141_101_121 and k141_101_122 and k141_101_123 and k141_101_125) | -
PTRCt2pp: Putrescine transport in via proton symport | H+ [periplasm] + Putrescine [periplasm] -> H+ [cytosol] + Putrescine [cytosol] | several | - | k141_180_77 or k141_250_43 or k141_260_47 | -
PYDAMtpp: Pyridoxamine import | Pyridoxamine [periplasm] -> Pyridoxamine [cytosol] | several | - | - | -
PYDXNtpp: Pyridoxine import | Pyridoxine [periplasm] -> Pyridoxine [cytosol] | several | - | - | -
PYDXtpp: Pyridoxal import | Pyridoxal [periplasm] -> Pyridoxal [cytosol] | several | - | - | -
PYRt2rpp: Pyruvate reversible transport via proton symport (periplasm) | H+ [periplasm] + Pyruvate [periplasm] -> H+ [cytosol] + Pyruvate [cytosol] | several | - | k141_46_137 | -
PYRt4pp: Pyruvate transport via sodium symport | Sodium [periplasm] + Pyruvate [periplasm] -> Sodium [cytosol] + Pyruvate [cytosol] | several | - | k141_46_137 | -
P_XYLtpp: P methyltoluene passive diffusion | P-methyltoluene [periplasm] -> P-methyltoluene [cytosol] | several | - | - | -
QUINtpp: Quinateproton symport transport | H+ [periplasm] + Quinate [periplasm] -> H+ [cytosol] + Quinate [cytosol] | several | - | k141_198_21 | -
RIBabcpp: D-ribose transport via ABC system (periplasm) | ATP [cytosol] + H2O [cytosol] + D-Ribose [periplasm] -> ADP [cytosol] + H+ [cytosol] + Phosphate [cytosol] + D-Ribose [cytosol] | several | 3.6.3.17 | k141_139_15 or (k141_213_21 and k141_213_22 and k141_213_24) or (k141_213_22 and k141_213_23 and k141_213_24) or (k141_273_26 and k141_71_4 and k141_71_5) or (k141_46_112 and k141_46_113 and k141_46_114) or (k141_71_2 and k141_71_3 and k141_71_4) or (k141_213_21 and k141_213_22 and k141_213_23 and k141_213_24) or (k141_71_2 and k141_71_3 and k141_71_4 and k141_71_5) | -
RMNtpp: L-rhamnose transport via proton symport (periplasm) | H+ [periplasm] + L-Rhamnose [periplasm] -> H+ [cytosol] + L-Rhamnose [cytosol] | several | - | k141_5_8 | -
SALCHS4abcpp: Salmochelin S4 transport via ABC system periplasm | ATP [cytosol] + H2O [cytosol] + Salmochelin-S4 [cytosol] -> ADP [cytosol] + H+ [cytosol] + Phosphate [cytosol] + Salmochelin-S4 [periplasm] | several | - | k141_18_6 or k141_233_13 | -
SALCHSXtpp: Salmochelin SX facilitated transport periplasm | Salmochelin-SX [periplasm] <-> Salmochelin-SX [cytosol] | several | - | - | -
SKMt2pp: Shikimate transport in via proton symport (periplasm) | H+ [periplasm] + Shikimate [periplasm] -> H+ [cytosol] + Shikimate [cytosol] | several | - | k141_15_11 or k141_198_21 or k141_21_44 | -
SO3abcpp: Sulfite transport via ABC system (periplasm) | ATP [cytosol] + H2O [cytosol] + Sulfite [periplasm] -> ADP [cytosol] + H+ [cytosol] + Phosphate [cytosol] + Sulfite [cytosol] | several | - | k141_276_18 and k141_276_19 and k141_276_20 and k141_5_19 | -
SO4t4pp_1: Sulfate transport via sodium symport | Sodium [periplasm] + Sulfate [periplasm] -> Sodium [cytosol] + Sulfate [cytosol] | several | - | k141_101_105 | -
SULFACabcpp: Sulfoacetate transport via ABC system (periplasm) | ATP [cytosol] + H2O [cytosol] + Sulfoacetate [periplasm] -> ADP [cytosol] + H+ [cytosol] + Phosphate [cytosol] + Sulfoacetate [cytosol] | several | - | k141_18_28 or k141_238_21 or (k141_18_25 and k141_18_28) or (k141_18_26 and k141_238_21) or (k141_18_25 and k141_18_26 and k141_18_28) or (k141_238_20 and k141_238_21 and k141_238_22) | -
TARTt2_3pp: D-tartrate transport via proton symport (3 H) (periplasm) | 3 H+ [periplasm] + D-tartrate [periplasm] -> 3 H+ [cytosol] + D-tartrate [cytosol] | several | - | k141_46_78 | -
TAURabcpp: Taurine transport via ABC system (periplasm) | ATP [cytosol] + H2O [cytosol] + Taurine [periplasm] -> ADP [cytosol] + H+ [cytosol] + Phosphate [cytosol] + Taurine [cytosol] | several | 3.6.3.36 | k141_238_21 or (k141_18_26 and k141_238_21) or (k141_18_25 and k141_18_26 and k141_18_28) or (k141_238_20 and k141_238_21 and k141_238_22) | -
TCYNTtpp: Thiocyanate transport via diffusion  periplasm to periplasm | Thiocyanate [periplasm] <-> Thiocyanate [cytosol] | several | - | none (spontaneous) | -
THMDt2pp: Thymidine transport in via proton symport (periplasm) | H+ [periplasm] + Thymidine [periplasm] -> H+ [cytosol] + Thymidine [cytosol] | several | - | k141_157_18 or k141_21_40 | -
THMabcpp: Thiamine transport via ABC system (periplasm) | ATP [cytosol] + H2O [cytosol] + Thiamin [periplasm] -> ADP [cytosol] + H+ [cytosol] + Phosphate [cytosol] + Thiamin [cytosol] | several | - | k141_274_43 and k141_274_44 and k141_274_45 | -
THYMt4pp: Thymine transport out via proton antiport  periplasm | H+ [periplasm] + Thymine [periplasm] -> H+ [cytosol] + Thymine [cytosol] | several | - | k141_247_4 | -
TNTtpp: Trinitrotoluene transport via diffusion  periplasm to cytosol  irreversible | 2 4 6 Trinitrotoluene [periplasm] -> 2 4 6 Trinitrotoluene [cytosol] | several | - | - | -
TTRCYCt2pp: Tetracycline transport | H+ [periplasm] + Tetracycline [periplasm] -> H+ [cytosol] + Tetracycline [cytosol] | several | - | - | -
URATEtpp: Uric acid transporter | H+ [periplasm] + Urate [periplasm] -> H+ [cytosol] + Urate [cytosol] | several | - | k141_121_38 | -
URAt2pp: Uracil transport in via proton symport (periplasm) | H+ [periplasm] + Uracil [periplasm] -> H+ [cytosol] + Uracil [cytosol] | several | - | k141_134_40 or k141_209_129 or k141_265_11 | -
UREAtpp: Urea transport via facilitate diffusion (periplasm) | Urea [periplasm] <-> Urea [cytosol] | several | - | k141_5_29 | -
URIt2pp: Uridine transport in via proton symport (periplasm) | H+ [periplasm] + Uridine [periplasm] -> H+ [cytosol] + Uridine [cytosol] | several | - | k141_157_18 or k141_21_40 | -
XANt2pp: Xanthine transport in via proton symport (periplasm) | H+ [periplasm] + Xanthine [periplasm] -> H+ [cytosol] + Xanthine [cytosol] | several | - | k141_121_38 or k141_134_40 or k141_265_11 | -
XTSNt2rpp: Xanthosine transport via proton symport (periplasm) | H+ [periplasm] + Xanthosine [periplasm] -> H+ [cytosol] + Xanthosine [cytosol] | several | - | k141_276_2 | -
XYLUt2pp: L-xylulose transport in via proton symport (periplasm) | H+ [periplasm] + L-Xylulose [periplasm] -> H+ [cytosol] + L-Xylulose [cytosol] | several | - | k141_227_26 and k141_227_27 and k141_227_28 | -
XYLabcpp: D-xylose transport via ABC system (periplasm) | ATP [cytosol] + H2O [cytosol] + D-Xylose [periplasm] -> ADP [cytosol] + H+ [cytosol] + Phosphate [cytosol] + D-Xylose [cytosol] | several | - | k141_12_32 and k141_227_37 and k141_71_3 | -
XYLt2pp: D-xylose transport in via proton symport (periplasm) | H+ [periplasm] + D-Xylose [periplasm] -> H+ [cytosol] + D-Xylose [cytosol] | several | - | k141_212_2 or k141_21_16 or k141_272_32 | -
4HBZt3pp: 4-hydroxybenzoate transport out via antiporter | 4-Hydroxybenzoate [cytosol] + H+ [periplasm] -> 4-Hydroxybenzoate [periplasm] + H+ [cytosol] | several | - | k141_139_33 and k141_139_34 | -
UHBZ1t_pp: UHBZ1t LPAREN pp RPAREN | 4-Hydroxybenzoate [periplasm] + H+ [periplasm] -> 4-Hydroxybenzoate [cytosol] + H+ [cytosol] | several | - | k141_190_6 | -
AI2abcpp: Autoinducer-2 ABC transporter | ATP [cytosol] + H2O [cytosol] + (2R,4S)-2-methyl-2,3,3,4-tetrahydroxytetrahydrofuran [periplasm] -> ADP [cytosol] + H+ [cytosol] + (2R,4S)-2-methyl-2,3,3,4-tetrahydroxytetrahydrofuran [cytosol] + Phosphate [cytosol] | several | - | k141_92_4 and k141_92_5 and k141_92_6 and k141_92_7 | -
AI2tpp: Quorum signal AI-2 exporter | (2R,4S)-2-methyl-2,3,3,4-tetrahydroxytetrahydrofuran [cytosol] -> (2R,4S)-2-methyl-2,3,3,4-tetrahydroxytetrahydrofuran [periplasm] | several | - | k141_133_11 | -
ALAabcpp: L-alanine transport via ABC system (periplasm) | L-Alanine [periplasm] + ATP [cytosol] + H2O [cytosol] -> ADP [cytosol] + L-Alanine [cytosol] + H+ [cytosol] + Phosphate [cytosol] | several | - | (k141_195_113 and k141_195_114 and k141_195_115) or (k141_195_113 and k141_195_114 and k141_195_115 and k141_195_116 and k141_195_117) or (k141_195_113 and k141_195_114 and k141_195_115 and k141_195_116 and k141_195_119) | -
ALAtpp: L-alanine export via facilited diffusion | L-Alanine [cytosol] -> L-Alanine [periplasm] | several | - | k141_72_13 | -
ALAt2pp: L-alanine transport in via proton symport (periplasm) | L-Alanine [periplasm] + H+ [periplasm] -> L-Alanine [cytosol] + H+ [cytosol] | several | - | k141_24_12 or k141_46_70 or k141_86_31 | -
ALAt4pp: L-alanine transport in via sodium symport (periplasm) | L-Alanine [periplasm] + Sodium [periplasm] -> L-Alanine [cytosol] + Sodium [cytosol] | several | - | k141_137_3 | -
ARBabcpp: L-arabinose transport via ABC system (periplasm) | L-Arabinose [periplasm] + ATP [cytosol] + H2O [cytosol] -> ADP [cytosol] + L-Arabinose [cytosol] + H+ [cytosol] + Phosphate [cytosol] | several | 3.6.3.17 | k141_105_204 and k141_105_205 and k141_105_206 | -
ARBt3ipp: L-arabinose transport via proton antiport (periplasm) | L-Arabinose [cytosol] + H+ [periplasm] -> L-Arabinose [periplasm] + H+ [cytosol] | several | - | k141_92_19 | -
ARBt2rpp: L-arabinose transport via proton symport (periplasm) | L-Arabinose [periplasm] + H+ [periplasm] -> L-Arabinose [cytosol] + H+ [cytosol] | several | - | k141_272_32 | -
CADVtpp: Lysine/Cadaverine antiporter (periplasm) | 1,5-Diaminopentane [cytosol] + H+ [periplasm] + L-Lysine [periplasm] -> 1,5-Diaminopentane [periplasm] + H+ [cytosol] + L-Lysine [cytosol] | several | - | k141_46_68 | -
LYSt3pp: L-lysine transport out via proton antiport (cytoplasm to periplasm) | H+ [periplasm] + L-Lysine [cytosol] -> H+ [cytosol] + L-Lysine [periplasm] | several | - | k141_100_131 or k141_121_1 | -
LYSabcpp: L-lysine transport via ABC system (periplasm) | ATP [cytosol] + H2O [cytosol] + L-Lysine [periplasm] -> ADP [cytosol] + H+ [cytosol] + L-Lysine [cytosol] + Phosphate [cytosol] | several | 3.6.3.21 | (k141_105_220 and k141_50_1) or (k141_101_121 and k141_101_122 and k141_101_123) or (k141_100_116 and k141_100_118 and k141_101_121 and k141_101_122) or (k141_100_117 and k141_101_123 and k141_101_125 and k141_50_1) or (k141_101_121 and k141_101_122 and k141_101_123 and k141_101_125) | -
LYSt2pp: L-lysine transport in via proton symport (periplasm) | H+ [periplasm] + L-Lysine [periplasm] -> H+ [cytosol] + L-Lysine [cytosol] | several | - | k141_190_24 | -
CD2t4pp: Cadmium (Cd+2) transport out via proton antiport (periplasm) | Cadmium [cytosol] + H+ [periplasm] + Potassium [periplasm] -> Cadmium [periplasm] + H+ [cytosol] + Potassium [cytosol] | several | - | k141_100_3 or k141_151_7 or (k141_151_7 and k141_5_16) | -
NH4t4pp: Ammonium transport out via K+ antiport (periplasm) | Potassium [cytosol] + Ammonium [periplasm] -> Potassium [periplasm] + Ammonium [cytosol] | several | - | k141_233_10 | -
COBALTt4pp: Cobalt transport out via proton antiporter (periplasm) | Co2+ [cytosol] + H+ [periplasm] + Potassium [periplasm] -> Co2+ [periplasm] + H+ [cytosol] + Potassium [cytosol] | several | - | k141_100_3 or k141_151_7 or (k141_151_7 and k141_5_16) | -
FE2t4pp: Iron(II) transport out via antiport (periplasm) | Fe2+ [cytosol] + H+ [periplasm] + Potassium [periplasm] -> Fe2+ [periplasm] + H+ [cytosol] + Potassium [cytosol] | several | - | k141_151_7 or (k141_151_7 and k141_5_16) | -
FE2Gabcpp: Iron (II) transport via ABC system (GTP) (periplasm) | Fe2+ [periplasm] + GTP [cytosol] + H2O [cytosol] -> Fe2+ [cytosol] + GDP [cytosol] + H+ [cytosol] + Phosphate [cytosol] | several | - | k141_195_68 | -
HKtpp: H+/K+ gastric/non-gastric P-ATPase and ABC ATPase (periplasm) | ATP [cytosol] + H2O [cytosol] + Potassium [periplasm] -> ADP [cytosol] + H+ [periplasm] + Potassium [cytosol] + Phosphate [cytosol] | several | 3.6.3.10, 3.6.3.12 | k141_250_48 and k141_250_49 and k141_250_50 | -
NI2t4pp: Nickel transport out via antiport (periplasm) | H+ [periplasm] + Potassium [periplasm] + Nickel [cytosol] -> H+ [cytosol] + Potassium [cytosol] + Nickel [periplasm] | several | - | k141_100_3 or k141_151_7 or (k141_151_7 and k141_5_16) | -
ZN2t4pp: Zinc transport out via antiport (periplasm) | H+ [periplasm] + Potassium [periplasm] + Zinc [cytosol] -> H+ [cytosol] + Potassium [cytosol] + Zinc [periplasm] | several | - | k141_100_3 or k141_151_7 or (k141_151_7 and k141_5_16) | -
CRNDabcpp: D-carnitine transport via ABC system (periplasm) | ATP [cytosol] + D-Carnitine [periplasm] + H2O [cytosol] -> ADP [cytosol] + D-Carnitine [cytosol] + H+ [cytosol] + Phosphate [cytosol] | several | - | k141_72_22 and k141_72_23 and k141_72_24 | -
CRNt8pp: L-carnitine/D-carnitine antiporter (periplasm) | D-Carnitine [cytosol] + L-Carnitine [periplasm] -> D-Carnitine [periplasm] + L-Carnitine [cytosol] | several | - | k141_274_71 | -
CRNDt2rpp: D-carnitine outward transport (H+ antiport) | D-Carnitine [periplasm] + H+ [periplasm] -> D-Carnitine [cytosol] + H+ [cytosol] | several | - | k141_46_90 | -
CRO4abcpp: Chromate transport via ABC system (periplasm) | ATP [cytosol] + Chromate [periplasm] + H2O [cytosol] -> ADP [cytosol] + Chromate [cytosol] + H+ [cytosol] + Phosphate [cytosol] | several | - | k141_276_18 and k141_276_19 and k141_276_20 and k141_5_19 | -
CRO4t3pp: Chromate transport out via proton antiport (cytoplasm to periplasm) | Chromate [cytosol] + H+ [periplasm] -> Chromate [periplasm] + H+ [cytosol] | several | - | - | -
CYSabc2pp: L-cysteine export via ABC system (cytoplasm to periplasm) | ATP [cytosol] + L-Cysteine [cytosol] + H2O [cytosol] -> ADP [cytosol] + L-Cysteine [periplasm] + H+ [cytosol] + Phosphate [cytosol] | several | 3.6.3.21 | k141_141_15 and k141_141_16 | -
CYSabcpp: L-cysteine uptake via ABC system (periplasm) | ATP [cytosol] + L-Cysteine [periplasm] + H2O [cytosol] -> ADP [cytosol] + L-Cysteine [cytosol] + H+ [cytosol] + Phosphate [cytosol] | several | 3.6.3.21 | k141_105_219 and k141_105_220 and k141_105_222 | -
CYStpp: L-cysteine export via facilitated transport | L-Cysteine [cytosol] -> L-Cysteine [periplasm] | several | - | k141_273_59 or k141_92_30 | -
DARBabcpp: D-arabinose transport via ABC system (periplasm) | D Arabinose [periplasm] + ATP [cytosol] + H2O [cytosol] -> ADP [cytosol] + D Arabinose [cytosol] + H+ [cytosol] + Phosphate [cytosol] | several | - | k141_105_204 and k141_105_205 and k141_105_206 | -
DARBt3ipp: D-arabinose transport via proton antiport (periplasm) | D Arabinose [cytosol] + H+ [periplasm] -> D Arabinose [periplasm] + H+ [cytosol] | several | - | k141_92_19 | -
DARBt2rpp: D-arabinose transport via proton symport (periplasm) | D Arabinose [periplasm] + H+ [periplasm] -> D Arabinose [cytosol] + H+ [cytosol] | several | - | k141_272_32 | -
FORt2pp: Formate transport via proton symport (uptake only, periplasm) | Formate [periplasm] + H+ [periplasm] -> Formate [cytosol] + H+ [cytosol] | several | - | k141_134_35 or k141_150_13 or k141_52_5 | -
FORtppi: Formate transport via diffusion (cytoplasm to periplasm) | Formate [cytosol] -> Formate [periplasm] | several | - | k141_134_35 or k141_52_5 | -
OXFOt4pp: Oxalate:Formate antiporter (periplasm) | Formate [cytosol] + Oxalate [periplasm] <-> Formate [periplasm] + Oxalate [cytosol] | several | - | k141_12_10 | -
GLYt2pp: Glycine transport in via proton symport (periplasm) | Glycine [periplasm] + H+ [periplasm] -> Glycine [cytosol] + H+ [cytosol] | several | - | k141_105_109 or k141_24_12 or k141_86_31 | -
GLYtpp: Glycine transport via facillitated diffusion | Glycine [cytosol] <-> Glycine [periplasm] | several | - | k141_5_29 | -
GLYt4pp: Glycine transport in via sodium symport (periplasm) | Glycine [periplasm] + Sodium [periplasm] -> Glycine [cytosol] + Sodium [cytosol] | several | - | k141_137_3 | -
GSNt2pp: Guanosine transport in via proton symport (periplasm) | Guanosine [periplasm] + H+ [periplasm] -> Guanosine [cytosol] + H+ [cytosol] | several | - | k141_21_40 | -
GSNt3pp: Guanosine transport out via proton antiport (periplasm) | Guanosine [cytosol] + H+ [periplasm] -> Guanosine [periplasm] + H+ [cytosol] | several | - | k141_212_15 | -
GTHRDabc2pp: Glutathione export via ABC system (cytoplasm to periplasm) | ATP [cytosol] + Reduced glutathione [cytosol] + H2O [cytosol] -> ADP [cytosol] + Reduced glutathione [periplasm] + H+ [cytosol] + Phosphate [cytosol] | several | - | k141_233_12 or (k141_141_15 and k141_141_16) | -
GTHRDabcpp: Reduced glutathione via ABC system (periplasm) | ATP [cytosol] + Reduced glutathione [periplasm] + H2O [cytosol] -> ADP [cytosol] + Reduced glutathione [cytosol] + H+ [cytosol] + Phosphate [cytosol] | several | - | k141_100_83 and k141_100_84 and k141_100_85 and k141_100_86 | -
ILEabcpp: L-isoleucine transport via ABC system (periplasm) | ATP [cytosol] + H2O [cytosol] + L-Isoleucine [periplasm] -> ADP [cytosol] + H+ [cytosol] + L-Isoleucine [cytosol] + Phosphate [cytosol] | several | - | (k141_195_113 and k141_195_114 and k141_195_115 and k141_195_119) or (k141_50_1 and k141_50_2 and k141_50_3 and k141_50_4) or (k141_195_113 and k141_195_114 and k141_195_115 and k141_195_116 and k141_195_117) or (k141_195_113 and k141_195_114 and k141_195_115 and k141_195_116 and k141_195_119) | -
ILEt3pp: L-isoleucine transport out via proton antiport (periplasm) | H+ [periplasm] + L-Isoleucine [cytosol] -> H+ [cytosol] + L-Isoleucine [periplasm] | several | - | k141_46_60 | -
ILEt2rpp: L-isoleucine reversible transport via proton symport (periplasm) | H+ [periplasm] + L-Isoleucine [periplasm] -> H+ [cytosol] + L-Isoleucine [cytosol] | several | - | k141_245_15 | -
INSt2pp: Inosine transport in via proton symport (periplasm) | H+ [periplasm] + Inosine [periplasm] -> H+ [cytosol] + Inosine [cytosol] | several | - | k141_157_18 or k141_21_40 or k141_276_2 | -
INSt3pp: Inosine transport out via proton antiport (perisplasm) | H+ [periplasm] + Inosine [cytosol] -> H+ [cytosol] + Inosine [periplasm] | several | - | k141_212_15 | -
LCTSt3ipp: Lactose transport via proton aniport (periplasm) | H+ [periplasm] + Lactose [cytosol] -> H+ [cytosol] + Lactose [periplasm] | several | - | k141_167_20 or k141_92_19 | -
LCTStpp: Lactose transport via proton symport (periplasm) | H+ [periplasm] + Lactose [periplasm] -> H+ [cytosol] + Lactose [cytosol] | several | - | k141_238_2 | -
LEUabcpp: L-leucine transport via ABC system (periplasm) | ATP [cytosol] + H2O [cytosol] + L-Leucine [periplasm] -> ADP [cytosol] + H+ [cytosol] + L-Leucine [cytosol] + Phosphate [cytosol] | several | - | (k141_195_113 and k141_195_114 and k141_195_115) or (k141_195_113 and k141_195_114 and k141_195_115 and k141_195_116) or (k141_195_113 and k141_195_114 and k141_195_115 and k141_195_119) or (k141_50_1 and k141_50_2 and k141_50_3 and k141_50_4) or (k141_195_113 and k141_195_114 and k141_195_115 and k141_195_116 and k141_195_117) or (k141_195_113 and k141_195_114 and k141_195_115 and k141_195_116 and k141_195_119) | -
LEUt3pp: L-leucine transport out via proton antiport (periplasm) | H+ [periplasm] + L-Leucine [cytosol] -> H+ [cytosol] + L-Leucine [periplasm] | several | - | k141_105_106 or k141_46_60 | -
LEUt2rpp: L-leucine reversible transport via proton symport (periplasm) | H+ [periplasm] + L-Leucine [periplasm] -> H+ [cytosol] + L-Leucine [cytosol] | several | - | k141_245_15 | -
MELIBt2pp: Melibiose transport in via symport (periplasm) | H+ [periplasm] + Melibiose [periplasm] -> H+ [cytosol] + Melibiose [cytosol] | several | - | k141_212_2 or k141_222_82 or k141_238_2 | -
MELIBt3ipp: Melibiose transport in via antiport (periplasm) | H+ [periplasm] + Melibiose [cytosol] -> H+ [cytosol] + Melibiose [periplasm] | several | - | k141_92_19 | -
METabcpp: L-methionine transport via ABC system (periplasm) | ATP [cytosol] + H2O [cytosol] + L-Methionine [periplasm] -> ADP [cytosol] + H+ [cytosol] + L-Methionine [cytosol] + Phosphate [cytosol] | several | - | (k141_118_14 and k141_118_15) or (k141_118_13 and k141_118_14 and k141_118_15) or (k141_50_1 and k141_50_2 and k141_50_3 and k141_50_4) | -
METt3pp: L-methionine tranport out via proton antiport (periplasm) | H+ [periplasm] + L-Methionine [cytosol] -> H+ [cytosol] + L-Methionine [periplasm] | several | - | k141_105_106 or k141_46_60 | -
MN2tipp: Manganese transport in via permease (no H+) | Manganese [cytosol] -> Manganese [periplasm] | several | - | k141_105_129 | -
MNt2pp: Manganese (Mn+2) transport in via proton symport (periplasm) | H+ [periplasm] + Manganese [periplasm] -> H+ [cytosol] + Manganese [cytosol] | several | - | k141_157_16 or (k141_236_3 and k141_236_4 and k141_236_5) | -
PHEME2abcpp: Protoheme transport via ABC system  periplasm to cytosol | ATP [cytosol] + H2O [cytosol] + Protoheme [periplasm] -> ADP [cytosol] + H+ [cytosol] + Protoheme [cytosol] + Phosphate [cytosol] | several | - | k141_136_10 and k141_136_11 and k141_136_6 and k141_266_3 | -
PHEMEabcpp: Protoheme transport via ABC system (periplasm) | ATP [cytosol] + H2O [cytosol] + Protoheme [cytosol] -> ADP [cytosol] + H+ [cytosol] + Protoheme [periplasm] + Phosphate [cytosol] | several | 3.6.3.41 | (k141_101_10 and k141_101_8 and k141_101_9) or (k141_101_10 and k141_101_6 and k141_101_7 and k141_101_8 and k141_101_9) | -
PHEt2rpp: L-phenylalanine reversible transport via proton symport (periplasm) | H+ [periplasm] + L-Phenylalanine [periplasm] -> H+ [cytosol] + L-Phenylalanine [cytosol] | several | - | k141_144_2 or k141_151_6 or k141_195_132 or k141_274_2 | -
PHEtipp: L-phenylalanine transport out (periplasm) | L-Phenylalanine [cytosol] -> L-Phenylalanine [periplasm] | several | - | k141_144_2 | -
SERt2rpp: L-serine reversible transport via proton symport (periplasm) | H+ [periplasm] + L-Serine [periplasm] -> H+ [cytosol] + L-Serine [cytosol] | several | - | k141_272_80 or k141_84_21 | -
SERtpp: L-serine export via facilitated transport | L-Serine [cytosol] -> L-Serine [periplasm] | several | - | k141_92_30 | -
SERt4pp: L-serine via sodium symport (periplasm) | Sodium [periplasm] + L-Serine [periplasm] -> Sodium [cytosol] + L-Serine [cytosol] | several | - | k141_219_9 | -
SPMDabcpp: Spermidine transport via ABC system (periplasm) | ATP [cytosol] + H2O [cytosol] + Spermidine [periplasm] -> ADP [cytosol] + H+ [cytosol] + Phosphate [cytosol] + Spermidine [cytosol] | several | 3.6.3.31 | (k141_100_112 and k141_209_19) or (k141_4_29 and k141_4_30) or (k141_4_29 and k141_4_30 and k141_4_32) or (k141_209_19 and k141_209_20 and k141_209_21 and k141_209_22) or (k141_4_29 and k141_4_30 and k141_4_31 and k141_4_32) | -
SPMDt3pp: Spermidine transport out via proton antiport (periplasm) | H+ [periplasm] + Spermidine [cytosol] -> H+ [cytosol] + Spermidine [periplasm] | several | - | k141_133_12 and k141_133_13 | -
THRabcpp: L-threonine transport via ABC system (periplasm) | ATP [cytosol] + H2O [cytosol] + L-Threonine [periplasm] -> ADP [cytosol] + H+ [cytosol] + Phosphate [cytosol] + L-Threonine [cytosol] | several | - | (k141_195_113 and k141_195_114 and k141_195_115 and k141_195_116 and k141_195_117) or (k141_195_113 and k141_195_114 and k141_195_115 and k141_195_116 and k141_195_119) | -
THRt2pp: L-threonine efflux transport via proton antiport (periplasm) | H+ [periplasm] + L-Threonine [cytosol] -> H+ [cytosol] + L-Threonine [periplasm] | several | - | k141_100_64 or k141_86_55 | -
THRt2rpp: L-threonine reversible transport via proton symport (periplasm) | H+ [periplasm] + L-Threonine [periplasm] -> H+ [cytosol] + L-Threonine [cytosol] | several | - | k141_84_21 | -
THRt4pp: L-threonine  via sodium symport (periplasm) | Sodium [periplasm] + L-Threonine [periplasm] -> Sodium [cytosol] + L-Threonine [cytosol] | several | - | k141_219_9 | -
TRPt2rpp: L-tryptophan reversible transport via proton symport (periplasm) | H+ [periplasm] + L-Tryptophan [periplasm] -> H+ [cytosol] + L-Tryptophan [cytosol] | several | - | k141_144_2 or k141_195_132 or k141_25_38 or k141_274_2 or k141_77_60 | -
TRPtipp: L-tryptophan transport out (periplasm) | L-Tryptophan [cytosol] -> L-Tryptophan [periplasm] | several | - | k141_144_2 | -
TYRt2rpp: L-tyrosine reversible transport via proton symport (periplasm) | H+ [periplasm] + L-Tyrosine [periplasm] -> H+ [cytosol] + L-Tyrosine [cytosol] | several | - | k141_105_212 or k141_144_2 or k141_151_6 or k141_195_132 or k141_274_2 | -
TYRtipp: L-tyrosine transport out (periplasm) | L-Tyrosine [cytosol] -> L-Tyrosine [periplasm] | several | - | k141_144_2 | -
VALabcpp: L-valine transport via ABC system (periplasm) | ATP [cytosol] + H2O [cytosol] + L-Valine [periplasm] -> ADP [cytosol] + H+ [cytosol] + Phosphate [cytosol] + L-Valine [cytosol] | several | - | (k141_195_113 and k141_195_114 and k141_195_115 and k141_195_119) or (k141_50_1 and k141_50_2 and k141_50_3 and k141_50_4) or (k141_195_113 and k141_195_114 and k141_195_115 and k141_195_116 and k141_195_117) or (k141_195_113 and k141_195_114 and k141_195_115 and k141_195_116 and k141_195_119) | -
VALt3pp: L-valine transport out via proton antiport (periplasm) | H+ [periplasm] + L-Valine [cytosol] -> H+ [cytosol] + L-Valine [periplasm] | several | - | k141_46_60 or (k141_72_26 and k141_72_27) | -
VALt2rpp: L-valine reversible transport via proton symport (periplasm) | H+ [periplasm] + L-Valine [periplasm] -> H+ [cytosol] + L-Valine [cytosol] | several | - | k141_245_15 or (k141_72_26 and k141_72_27) | -